Paenibacillus_SEED_model (davidarturolr/BCOM4102): Polycyclic aromatic hydrocarbon degradation
Organism: an organism or community that the file does not name
3 reactions and 2 genes.
The model file names no subsystems; reactions are grouped by the subsystem or pathway that their identifiers have in BiGG, VMH, KEGG or MetaCyc, so a group may be only a fragment of its pathway.

- H2O + NAD + 1-Hydroxy-2-naphthaldehyde <-> NADH + 2 H+ + 1-Hydroxy-2-naphthoate in the cytosol_0. rxn03921 (EC 1.2.1.-), encoded by fig|6666666.757261.peg.3803.
- NADH + O2 + H+ + Terephthalate <-> NAD + Terephthalate-1,2-cis-dihydrodiol in the cytosol_0. benzene 1 4 dicarboxylate NADH oxygen oxidoreductase 1 2 hydroxylating (EC 1.14.12.15), encoded by fig|6666666.757261.peg.1244.
- H2O + NAD + o-Formylbenzoic acid <-> NADH + 2 H+ + Phthalate in the cytosol_0. 2 formylbenzoate NAD plus oxidoreductase (EC 1.2.1.78), encoded by fig|6666666.757261.peg.3803.

Genes: fig|6666666.757261.peg.3803, fig|6666666.757261.peg.1244